output_orthofinder_from_ec042 (PaulineGHG/aucomana): L-methionine biosynthesis I
Organism: an organism or community that the file does not name
5 reactions and 6 genes.

reaction | equation | compartment | EC | gene rule | PMID
homoserine O-succinyltransferase | L-homoserine + succinyl-CoA -> O-succinyl-L-homoserine + CoA | cytosol | - | c4970 | -
cystathionine gamma-synthase | O-succinyl-L-homoserine + L-cysteine <-> L-cystathionine + H+ + succinate | cytosol | - | c4892 | -
cystathionine beta-lyase | L-cystathionine + H2O -> L-homocysteine + pyruvate + ammonium | cytosol | - | (c3742) or (c2014) | -
5-methyltetrahydropteroyltriglutamate- homocysteine methyltransferase | 5-methyltetrahydropteroyl tri-L-glutamate + L-homocysteine -> tetrahydropteroyl tri-L-glutamate + L-methionine | cytosol | - | (c4976) or (c4751) | -
methionine synthase (5-methyltetrahydrofolate-homocysteine methyltransferase) | L-homocysteine + a 5-methyltetrahydrofolate -> L-methionine + a tetrahydrofolate | cytosol | - | c4976 | -

Genes: c3742, c2014, c4976, c4751, c4970, c4892